One subsystem of iMS837_modified (MSBIDynamics/SE7942_beta_hydroxyaspartate_GEM), a genome-scale metabolic model of Synechococcus elongatus PCC 7942 = FACHB-805: 12 reactions and 5 genes.
The model file names no subsystems; reactions are grouped by the subsystem or pathway that their identifiers have in BiGG, VMH, KEGG or MetaCyc, so a group may be only a fragment of its pathway.

1. 1-9-Hexadecenoyl-sn-glycerol-3-phosphate O-acyltransferase (16:0) (ACP Substrate)
   1-9-Hexadecenoyl-sn-glycerol-3-phosphate + (9Z)-Hexadecanoyl-[acp] -> Acyl-carrier protein + 1-9-Hexadecenoyl-2-Hexadecanoyl-sn-glycerol-3-phosphate + 2 H+  (cytosol)
   Genes: Synpcc7942_1457

2. Phosphatidate phosphatase(16:1(9Z)/16:0)
   H2O + 1-9-Hexadecenoyl-2-Hexadecanoyl-sn-glycerol-3-phosphate -> 1,2-Diacyl-sn-glycerol(16:1(9Z)/16:0) + Orthophosphate  (cytosol)
   Genes: Synpcc7942_0775

3. Diacylglycerol kinase(16:1(9Z)/16:0)
   1,2-Diacyl-sn-glycerol(16:1(9Z)/16:0) + ATP -> ADP + H+ + 1-9-Hexadecenoyl-2-Hexadecanoyl-sn-glycerol-3-phosphate  (cytosol)
   Genes: Synpcc7942_0401

4. 1-9-Octadecenoyl-sn-glycerol-3-phosphate O-acyltransferase (16:1(9Z)) (ACP Substrate)
   1-9-Octadecenoyl-sn-glycerol-3-phosphate + Hexadecenoyl-[acyl-carrier protein] -> Acyl-carrier protein + 1-9-Octadecenoyl-2-9-Hexadecenoyl-sn-glycerol-3-phosphate + H+  (cytosol)
   Genes: Synpcc7942_1457

5. Phosphatidate phosphatase(18:1(9Z)/16:1(9Z))
   H2O + 1-9-Octadecenoyl-2-9-Hexadecenoyl-sn-glycerol-3-phosphate -> 1,2-Diacyl-sn-glycerol(18:1(9Z)/16:1(9Z)) + Orthophosphate  (cytosol)
   Genes: Synpcc7942_0775

6. Diacylglycerol kinase(18:1(9Z)/16:1(9Z))
   1,2-Diacyl-sn-glycerol(18:1(9Z)/16:1(9Z)) + ATP -> ADP + H+ + 1-9-Octadecenoyl-2-9-Hexadecenoyl-sn-glycerol-3-phosphate  (cytosol)
   Genes: Synpcc7942_0401

7. 1-9-Octadecenoyl-sn-glycerol-3-phosphate O-acyltransferase (16:0) (ACP Substrate)
   1-9-Octadecenoyl-sn-glycerol-3-phosphate + (9Z)-Hexadecanoyl-[acp] -> Acyl-carrier protein + 1-9-Octadecenoyl-2-Hexadecanoyl-sn-glycerol-3-phosphate + H+  (cytosol)
   Genes: Synpcc7942_1457

8. Phosphatidate phosphatase(18:1(9Z)/16:0)
   H2O + 1-9-Octadecenoyl-2-Hexadecanoyl-sn-glycerol-3-phosphate -> 1,2-Diacyl-sn-glycerol(18:1(9Z)/16:0) + Orthophosphate  (cytosol)
   Genes: Synpcc7942_0775

9. Diacylglycerol kinase(18:1(9Z)/16:0)
   1,2-Diacyl-sn-glycerol(18:1(9Z)/16:0) + ATP -> ADP + H+ + 1-9-Octadecenoyl-2-Hexadecanoyl-sn-glycerol-3-phosphate  (cytosol)
   Genes: Synpcc7942_0401

10. CDP-diacylglycerol synthase (18:1(9Z)/16:0)
   CTP + H+ + 1-9-Octadecenoyl-2-Hexadecanoyl-sn-glycerol-3-phosphate -> CDP-1,2-diacyl-sn-glycerol(18:1(9Z)/16:0) + Diphosphate  (cytosol)
   Genes: Synpcc7942_0394

11. Phosphatidylglycerol phosphate synthetase (18:1(9Z)/16:0)
   CDP-1,2-diacyl-sn-glycerol(18:1(9Z)/16:0) + sn-Glycerol 3-phosphate -> CMP + H+ + Phosphatidylglycerophosphate(18:1(9Z)/16:0)  (cytosol)
   Genes: Synpcc7942_1825

12. Phosphatidylglycerol phosphate phosphatase (18:1(9Z)/16:0)
   H2O + Phosphatidylglycerophosphate(18:1(9Z)/16:0) -> Phosphatidylglycerol(18:1(9Z)/16:0) + Orthophosphate  (cytosol)

Subsystem: Phosphoglycerolipid metabolism